A KEGG organism pathway
Organism: Listeria monocytogenes WSLC1001 (serotype 1/2a) (Prokaryotes > Bacteria > Bacilli > Listeria)
Projected from a reference pathway through KEGG orthologs, so not all of it need apply to this organism.

## Genes
AX10_01715: preprotein translocase subunit SecD [K12257]
AX10_09755: preprotein translocase subunit SecE [K03073]
AX10_06320: preprotein translocase subunit SecG [K03075]
secY (AX10_07205): preprotein translocase subunit SecY [K03076]
AX10_01725: preprotein translocase subunit YajC [K03210]
AX10_08455: membrane protein [K03217]
AX10_00975: OxaA precursor [K03217]
secA (AX10_06620): preprotein translocase subunit SecA [K03070; EC 7.4.2.8]
AX10_11435: preprotein translocase subunit SecA [K03070; EC 7.4.2.8]
AX10_03245: cell division protein FtsY [K03110]
AX10_03235: signal recognition particle protein Srp54 [K03106; EC 3.6.5.4]
AX10_10365: preprotein translocase subunit TatA [K03116]
AX10_10360: preprotein translocase subunit TatC [K03118]

This pathway is Bacterial secretion system - Listeria monocytogenes WSLC1001 (serotype 1/2a).
KEGG pathway lmow03070
Class: Environmental Information Processing > Membrane transport
